One subsystem of 2702.93 (emmamglass/bacterialvaginosis_interactions), a genome-scale metabolic model of Gardnerella vaginalis: 7 reactions and 6 genes.
The model file names no subsystems; reactions are grouped by the subsystem or pathway that their identifiers have in BiGG, VMH, KEGG or MetaCyc, so a group may be only a fragment of its pathway.
Identifiers like bbp:BBPR_1009 are KEGG genes, often of other species, which seem to stand in for this genome's matching genes.

1. Succinate Thiokinase, EC 6.2.1.5
   ATP + CoA + Succinate <-> ADP + Phosphate + Succinyl-CoA  (cytosol)
   Genes: bbp:BBPR_1009 or bcho:BcFMB_07320

2. Citrate Synthase, EC 2.3.3.1, 2.3.3.16, 2.3.3.3
   Oxaloacetate + H2O + Acetyl-CoA -> Citrate + CoA + H+  (cytosol)
   Genes: sgg:SGGBAA2069_c06660

3. Aconitate Hydratase, EC 4.2.1.3, 4.2.1.4
   Citrate <-> H2O + cis-Aconitate  (cytosol)
   Genes: sgg:SGGBAA2069_c06650

4. Aconitate Hydratase, Cytoplasmic, Putative / Citrate Hydro-Lyase/Aconitase, Putative, EC 4.2.1.3
   cis-Aconitate + H2O <-> Isocitrate  (cytosol)
   Genes: sgg:SGGBAA2069_c06650

5. Isocitrate:Nadp+ Oxidoreductase, EC 1.1.1.42
   NADP + Isocitrate <-> NADPH + H+ + Oxalosuccinate  (cytosol)
   Genes: smn:SMA_0653

6. IDH (ambiguous), EC 1.1.1.42, 4.1.1.-
   Oxalosuccinate + H+ -> CO2 + 2-Oxoglutarate  (cytosol)
   Genes: smn:SMA_0653

7. Fumarate Hydratase, EC 4.2.1.2
   L-Malate <-> H2O + Fumarate  (cytosol)
   Genes: ccv:CCV52592_0433

Subsystem: Citrate cycle (TCA cycle)